AGORA2 Salmonella enterica subsp enterica serovar Typhi str E98 3139: Pyrimidine catabolism
Organism: Salmonella enterica subsp enterica serovar Typhi str E98 3139
12 reactions and 9 genes.

- cytosine + Water + proton => Ammonium + uracil in the cytosol. Cytosine Deaminase (EC 3.5.4.1), encoded by Salmonellentericaenterica_010200021774. Rhea 20608; KEGG R00974; MetaNetX MNXR96927.
- hydrogenphosphate + Uridine <=> alpha-D-Ribose 1-phosphate + uracil in the cytosol. Pyrimidine-Nucleoside Phosphorylase (Uracil) (EC 2.4.2.2, 2.4.2.3), encoded by Salmonellentericaenterica_010200019581. Rhea 24391; KEGG R01876; MetaNetX MNXR103377.
- dUTP + Water => dUMP + proton + Diphosphate in the cytosol. DUTP Diphosphatase (EC 3.6.1.-, 3.6.1.23, 3.6.1.9), encoded by Salmonellentericaenterica_010200002801. Rhea 10251; KEGG R02100; MetaNetX MNXR97822.
- dUMP + Water => Deoxyuridine + hydrogenphosphate in the cytosol. 5-Nucleotidase (dUMP) (EC 3.1.3.5, 3.1.3.89), encoded by (Salmonellentericaenterica_010200019356 or Salmonellentericaenterica_010200019361 or Salmonellentericaenterica_010200012025) or Salmonellentericaenterica_010200024379. Rhea 29358; KEGG R02102; MetaNetX MNXR102028.
- 5-Methylcytosine + Water + proton => Ammonium + Thymine in the cytosol. 5-Methylcytosine aminohydrolase (EC 3.5.4.1), encoded by Salmonellentericaenterica_010200021774. MetaNetX MNXR83288.
- hydrogenphosphate + Thymidine <=> 2-Deoxy-D-ribose 1-phosphate + Thymine in the cytosol. Thymidine Phosphorylase (EC 2.4.2.2, 2.4.2.4), encoded by Salmonellentericaenterica_010200020513. KEGG R01570; MetaNetX MNXR104887.
- Water + UMP => hydrogenphosphate + Uridine in the cytosol. 5-Nucleotidase (UMP) (EC 3.1.3.5), encoded by Salmonellentericaenterica_010200012025 or Salmonellentericaenterica_010200019361 or Salmonellentericaenterica_010200019356. Rhea 29362; KEGG R00963; MetaNetX MNXR102032.
- dCMP + Water => Deoxycytidine + hydrogenphosphate in the cytosol. 5-Nucleotidase (dCMP) (EC 3.1.3.5, 3.1.3.89), encoded by Salmonellentericaenterica_010200012025 or Salmonellentericaenterica_010200019361 or Salmonellentericaenterica_010200019356. Rhea 29366; KEGG R01664; MetaNetX MNXR102033.
- Deoxycytidine + Water + proton => Deoxyuridine + Ammonium in the cytosol. Deoxycytidine Deaminase (EC 3.5.4.5), encoded by Salmonellentericaenterica_010200003709. Rhea 13436; KEGG R02485; MetaNetX MNXR97207.
- CMP + Water => Cytidine + hydrogenphosphate in the cytosol. 5-Nucleotidase (CMP) (EC 3.1.3.5, 3.1.3.91), encoded by Salmonellentericaenterica_010200012025 or Salmonellentericaenterica_010200019361 or Salmonellentericaenterica_010200019356. Rhea 29370; KEGG R00511; MetaNetX MNXR102034.
- Cytidine + Water + proton => Ammonium + Uridine in the cytosol. Cytidine Deaminase (EC 3.5.4.5), encoded by Salmonellentericaenterica_010200003709. Rhea 16072; KEGG R01878; MetaNetX MNXR97039.
- dTMP + Water => hydrogenphosphate + Thymidine in the cytosol. 5-Nucleotidase (dTMP) (EC 3.1.3.35, 3.1.3.5, 3.1.3.89), encoded by Salmonellentericaenterica_010200019356 or Salmonellentericaenterica_010200019361 or Salmonellentericaenterica_010200012025. Rhea 11083; KEGG R01569; MetaNetX MNXR102035.

Genes: Salmonellentericaenterica_010200021774, Salmonellentericaenterica_010200003709, Salmonellentericaenterica_010200002801, Salmonellentericaenterica_010200019356, Salmonellentericaenterica_010200019361, Salmonellentericaenterica_010200012025, Salmonellentericaenterica_010200024379, Salmonellentericaenterica_010200019581, Salmonellentericaenterica_010200020513